Published model iNJ661: Lipid Metabolism
Organism: Mycobacterium tuberculosis H37Rv
2 reactions.
The model file names no subsystems; reactions are grouped by the subsystem or pathway that their identifiers have in BiGG, VMH, KEGG or MetaCyc, so a group may be only a fragment of its pathway.

reaction | equation | compartment | EC | gene rule | PMID
trehalose dimycolate synthesis | trehalose dimycolate (alpha mycolate + methoxymycolate) + trehalose dimycolate (alpha mycolate + methoxymycolate) + Trehalose → 2 H2O + tetramycolyl hexaarabinoside (tdm2 + tdm4 + tre) (Mtb) | cytosol | - | - | -
trehalose dimycolate synthesis | trehalose dimycolate (alpha mycolate + ketomycolate) + trehalose dimycolate (alpha mycolate + methoxymycolate) + Trehalose → 2 H2O + tetramycolyl hexaarabinoside (tdm3 + tdm4 + tre) (Mtb) | cytosol | - | - | -